One subsystem of AGORA2 Bacillus cereus VD048, a genome-scale metabolic model of Bacillus cereus VD048, version 2.01: 13 reactions and 17 genes.

reaction | equation | compartment | EC | gene rule | PMID
3,4-Dihydroxy-2-butanone-4-phosphate synthase | D-ribulose 5-phosphate(2-) → 3,4-dihydroxy-2-butanone 4-phosphate + Formate + H+ | cytosol | 4.1.99.12 | 1053226.3.765_6.peg | -
riboflavin synthase | 4-(1-D-Ribitylamino)-5-aminouracil + 3,4-dihydroxy-2-butanone 4-phosphate → 6,7-Dimethyl-8-(1-D-ribityl)lumazine + 2 H2O + phosphate | cytosol | 2.5.1.9 | 1053226.3.764_8.peg | -
riboflavin synthase | 2 6,7-Dimethyl-8-(1-D-ribityl)lumazine → 4-(1-D-Ribitylamino)-5-aminouracil + Riboflavin | cytosol | 2.5.1.9 | 1053226.3.766_10.peg | -
Riboflavin Kinase | ATP + Riboflavin → ADP + FMN + H+ | cytosol | 2.7.1.26 | 1053226.3.1075_17_19.peg | -
FMN Adenylyltransferase | ATP + FMN + H+ → FAD + Diphosphate | cytosol | 2.7.7.2 | 1053226.3.1075_17_19.peg | -
diaminohydroxyphosphoribosylaminopryrimidine deaminase (25drapp) | 2,5-Diamino-6-(ribosylamino)-4-(3H)-pyrimidinone 5-phosphate + H2O + H+ → 5-Amino-6-(5-phosphoribosylamino)uracil + Ammonium | cytosol | 3.5.4.26 | 1053226.3.767_2_5.peg | -
5-amino-6-(5-phosphoribosylamino)uracil reductase | 5-Amino-6-(5-phosphoribosylamino)uracil + H+ + NADPH → 5-Amino-6-(5-phosphoribitylamino)uracil + NADP+ | cytosol | 1.1.1.193 | 1053226.3.767_2_5.peg | -
pyrimidine phosphatase | 5-Amino-6-(5-phosphoribitylamino)uracil + H2O → 4-(1-D-Ribitylamino)-5-aminouracil + phosphate | cytosol | 3.1.3.- | - | -
Ferroxidase | 4 Fe2+ + 4 H+ + O2 → 4 Fe3+ + 2 H2O | cytosol | 1.16.3.1 | IIG_RS14195 or IIG_RS22880 | -
GTP cyclohydrolase II | GTP + 3 H2O → 2,5-Diamino-6-hydroxy-4-(5-phosphoribosylamino)-pyrimidine + Formate + 2 H+ + Diphosphate | cytosol | 3.5.4.25 | 1053226.3.765_6.peg | -
diaminohydroxyphosphoribosylaminopyrimidine deaminase | 2,5-Diamino-6-hydroxy-4-(5-phosphoribosylamino)-pyrimidine + H2O + H+ → 5-Amino-6-(5-phosphoribosylamino)uracil + Ammonium | cytosol | 3.5.4.26 | IIG_RS03860 and IIG_RS03860 | -
GTP diphosphokinase | ATP + GTP → AMP + Guanosine 3-diphosphate 5-triphosphate + H+ | cytosol | 2.7.6.5 | IIG_RS02430 or (WP_002125951.1 or WP_002015304.1 or IIG_RS02740 or IIG_RS17925 or WP_002166581.1 or WP_002015229.1 or IIG_RS23870) | -
5-Nucleotidase (dTMP) | H2O + NMN → phosphate + N-Ribosylnicotinamide | cytosol | 3.1.3.35, 3.1.3.5, 3.1.3.89 | IIG_RS03910 | -

Subsystem: Vitamin B2 metabolism